One subsystem of 1496.3129.PATRIC.KEGGprot.bhi (csbl/cdifficile_diet_interactions), a genome-scale metabolic model of an organism or community that the file does not name: 13 reactions and 7 genes.
The model file names no subsystems; reactions are grouped by the subsystem or pathway that their identifiers have in BiGG, VMH, KEGG or MetaCyc, so a group may be only a fragment of its pathway.
Gene identifiers with a prefix, such as cdf:CD630_09920, appear to be sequence matches in KEGG and can belong to other species.

1. (2R,3S)-3-isopropylmalate:NAD+ oxidoreductase, EC 1.1.1.85
   3-Isopropylmalate + NAD ⇌ 2-isopropyl-3-oxosuccinate + NADH + H+  (cytosol)
   Genes: cdf:CD630_09920

2. 2-Isopropylmalate Synthase, EC 2.3.3.13, 4.1.3.12
   H2O + Acetyl-CoA + 3-Methyl-2-oxobutanoate → 2-Isopropylmalate + CoA + H+  (cytosol)
   Genes: cdf:CD630_09890

3. Isopropylmalate Isomerase, EC 4.2.1.33
   2-Isopropylmalate ⇌ 2-Isopropylmaleate + H2O  (cytosol)
   Genes: cdf:CD630_09900 or cdf:CD630_09910

4. Isopropylmalate Isomerase, EC 4.2.1.33
   3-Isopropylmalate ⇌ H2O + 2-Isopropylmaleate  (cytosol)
   Genes: cdf:CD630_09900 or cdf:CD630_09910

5. (S)-2-Acetolactate methylmutase, EC 1.1.1.86, 5.4.99.3
   (2S)-2-hydroxy-2-methyl-3-oxobutanoate ⇌ 2-Oxo-3-hydroxyisovalerate  (cytosol)
   Genes: cdc:CD196_1436

6. (R)-2,3-Dihydroxy-3-methylbutanoate:NADP+ oxidoreductase, EC 1.1.1.86
   NADP + 2,3-Dihydroxy-isovalerate ⇌ NADPH + H+ + 2-Oxo-3-hydroxyisovalerate  (cytosol)
   Genes: cdc:CD196_1436

7. (R)-2,3-Dihydroxy-3-methylpentanoate:NADP+ oxidoreductase, EC 1.1.1.86
   2,3-Dihydroxy-3-methylvalerate + NADP ⇌ NADPH + H+ + (R)-3-Hydroxy-3-methyl-2-oxopentanoate  (cytosol)
   Genes: cdc:CD196_1436

8. (S)-2-Aceto-2-hydroxybutanoate:NADP+ oxidoreductase (isomerizing), EC 1.1.1.86, 5.4.99.3
   2-Aceto-2-hydroxybutanoate ⇌ (R)-3-Hydroxy-3-methyl-2-oxopentanoate  (cytosol)
   Genes: cdc:CD196_1436

9. Dihydroxy-Acid Dehydratase, EC 4.2.1.9
   2,3-Dihydroxy-3-methylvalerate → H2O + 3MOP  (cytosol)
   Genes: cdf:CD630_20140

10. (R)-2-Methylmalate Hydro-Lyase, EC 4.2.1.35
   D-Citramalate ⇌ H2O + Citraconate  (cytosol)
   Genes: cdf:CD630_09900 or cdf:CD630_09910

11. 2-methylmaleate hydratase
   Citraconate + H2O ⇌ D-erythro-3-Methylmalate  (cytosol)
   Genes: cdf:CD630_09900 or cdf:CD630_09910

12. (2R,3S)-3-methylmalate:NAD+ oxidoreductase, EC 1.1.1.85
   D-erythro-3-Methylmalate + NAD → 2-Oxobutyrate + NADH + CO2  (cytosol)
   Genes: cdf:CD630_09920

13. Acetolactate Synthase, EC 2.2.1.6
   Pyruvate + H+ + 2-Oxobutyrate ⇌ CO2 + 2-Aceto-2-hydroxybutanoate  (cytosol)
   Genes: cdf:CD630_15660

Genes: cdf:CD630_09920, cdf:CD630_09890, cdc:CD196_1436, cdf:CD630_20140, cdf:CD630_09900, cdf:CD630_09910, cdf:CD630_15660

Subsystem: Valine, leucine and isoleucine biosynthesis